AGORA2 Escherichia coli DEC2B: Citric acid cycle
Organism: Escherichia coli DEC2B
26 reactions and 46 genes.

reaction | equation | compartment | EC | gene rule | PMID
aconitase (half-reaction A, Citrate hydro-lyase) | Citrate ⇌ cis-Aconitate + H2O | cytosol | 4.2.1.3 | BC68_RS22345 or (BC68_RS16290 and BC68_RS16290) | -
aconitase (half-reaction B, Isocitrate hydro-lyase) | cis-Aconitate + H2O ⇌ Isocitrate | cytosol | 4.2.1.3 | BC68_RS22345 or (BC68_RS16290 and BC68_RS16290) | -
isocitrate dehydrogenase NAD irreversible | Isocitrate + NAD+ → 2-Oxoglutarate + CO2 + NADH | cytosol | - | - | -
2-oxoglutarate dehydrogenase | 2-Oxoglutarate + H+ + Thiamine diphosphate → 3-Carboxy-1-hydroxypropyl-ThPP + CO2 | cytosol | 1.2.4.2 | 868139.3.217_13.peg or 868139.3.4776_11.peg or 868139.3.4777_12.peg or 868139.3.4778_13.peg or 868139.3.766_11.peg or 868139.3.767_12.peg | -
3-Carboxy-1-hydroxypropyl-ThPP:lipoamide | 3-Carboxy-1-hydroxypropyl-ThPP + lipoamide ⇌ S-Succinyldihydrolipoamide + Thiamine diphosphate | cytosol | 1.2.4.2 | 868139.3.217_13.peg or 868139.3.4776_11.peg or 868139.3.4777_12.peg or 868139.3.4778_13.peg or 868139.3.766_11.peg or 868139.3.767_12.peg | -
Isocitrate Dehydrogenase (NADP) | Isocitrate + NADP+ → 2-Oxoglutarate + CO2 + NADPH | cytosol | 1.1.1.42 | 868139.3.1419_7.peg | -
Isocitrate lyase | Isocitrate → glyoxylate + Succinate | cytosol | 4.1.3.1 | 868139.3.4691_41.peg | -
succinate dehydrogenase | FAD + Succinate → FADH2 + Fumarate | cytosol | - | - | -
fumarate reductase | Fumarate + Menaquinol 8 → Menaquinone 8 + Succinate | cytosol | 1.3.99.1 | 868139.3.4946_26.peg or 868139.3.4947_24.peg | -
Malate dehydrogenase (menaquinone 8 as acceptor) | L-malate + Menaquinone 8 → Menaquinol 8 + Oxaloacetate | cytosol | 1.1.5.4 | 868139.3.2715_40.peg | -
Malate Dehydrogenase | L-malate + NAD+ ⇌ H+ + NADH + Oxaloacetate | cytosol | 1.1.1.299, 1.1.1.37 | 868139.3.3606_38.peg or 868139.3.3820_38.peg or 868139.3.4782_38.peg or 868139.3.939_38.peg | -
ITP oxaloacetate carboxy lyase adding ITP phosphoenolpyruvate forming, irreversible | ITP(3-) + Oxaloacetate → CO2 + IDP(3-) + Phosphoenolpyruvate | cytosol | - | WP_000050149.1 or BC68_RS04340 | -
Oxaloacetate synthase, reversible | Citrate + CoA + H+ ⇌ Acetyl-CoA + H2O + Oxaloacetate | cytosol | 2.3.3.1, 2.3.3.3, 4.1.3.7 | 868139.3.759.peg | -
phosphoenolpyruvate carboxykinase | ATP + Oxaloacetate → ADP + CO2 + Phosphoenolpyruvate | cytosol | 4.1.1.49 | BC68_RS05520 | -
succinate dehydrogenase (irreversible) (menaquinone8) | Menaquinone 8 + Succinate → Fumarate + Menaquinol 8 | cytosol | - | 868139.3.761_29.peg or 868139.3.762_33.peg | -
fumarate reductase | 2-Demethylmenaquinol 8 + Fumarate → 2-Demethylmenaquinone 8 + Succinate | cytosol | 1.3.99.1 | 868139.3.4946_26.peg or 868139.3.4947_24.peg | -
succinate dehydrogenase (irreversible) | Ubiquinone-8 + Succinate → Fumarate + Ubiquinol-8 | cytosol | 1.3.5.2 | 868139.3.761_29.peg or 868139.3.762_33.peg | -
fumarate reductase | Fumarate + Ubiquinol-8 → Ubiquinone-8 + Succinate | cytosol | 1.3.99.1 | - | -
succinyl-CoA synthetase (ADP-forming) | ATP + CoA + Succinate ⇌ ADP + phosphate + Succinyl-CoA | cytosol | 6.2.1.5 | 868139.3.4779_21.peg or 868139.3.4780_20.peg or 868139.3.768_21.peg or 868139.3.769_20.peg | -
succinyl-CoA:enzyme N6-(dihydrolipoyl)lysine S-succinyltransferase, irreversible | dihydrolipoamide + Succinyl-CoA → S-Succinyldihydrolipoamide + CoA | cytosol | - | 868139.3.217_13.peg or 868139.3.4776_11.peg or 868139.3.4777_12.peg or 868139.3.4778_13.peg or 868139.3.766_11.peg or 868139.3.767_12.peg | -
Fumarase | Fumarate + H2O ⇌ L-malate | cytosol | 4.2.1.2 | 868139.3.1865_36.peg or 868139.3.1866_34.peg or 868139.3.4863_34.peg or 868139.3.4932_36.peg | -
(S)-Malate:FAD oxidoreductase, irreversible | FAD + L-malate → FADH2 + Oxaloacetate | cytosol | - | BC68_RS11270 or WP_000758091.1 | -
Malate dehydrogenase (ubiquinone 8 as acceptor) | L-malate + Ubiquinone-8 → Oxaloacetate + Ubiquinol-8 | cytosol | 1.1.5.4 | 868139.3.2715_40.peg | -
malic enzyme (NAD) | L-malate + NAD+ → CO2 + NADH + Pyruvate | cytosol | 1.1.1.38 | WP_050552649.1 or BC68_RS15610 | -
Citrate Lyase | Citrate → Acetate + Oxaloacetate | cytosol | 4.1.3.6 | BC68_RS20285 or BC68_RS20290 or BC68_RS20280 | -
succinate dehyrdogenase | FADH2 + Ubiquinone-8 ⇌ FAD + Ubiquinol-8 | cytosol | 1.3.99.1 | ((WP_000775544.1 or BC68_RS00910 or BC68_RS00665 or BC68_RS19830) and (BC68_RS00915 or BC68_RS19825)) or BC68_RS0123690 or BC68_RS19835 | -